Ubiquinone and other terpenoid-quinone biosynthesis in Methanotorris igneus (strain DSM 5666 / JCM 11834 / Kol 5)
Subsystem of Path2Models BMID000000141966, a genome-scale metabolic model of Methanotorris igneus (strain DSM 5666 / JCM 11834 / Kol 5). It holds 5 reactions and 8 genes.
The model assigns no subsystems; reactions are grouped by the KEGG pathway of their KEGG reaction, so a group may be only a fragment of its pathway. Arrows are two-way because the pipeline did not curate directions.

- H(+) + 4-Hydroxy-3-polyprenylbenzoate <=> CO(2) + 2-Polyprenylphenol in the intracellular. 4-hydroxy-3-polyprenylbenzoate carboxy-lyase (EC 4.1.1.-), encoded by METIG_RS06185.
- H(+) + 4-hydroxy-3-octaprenylbenzoate <=> CO(2) + 2-octaprenylphenol in the intracellular. 3-octaprenyl-4-hydroxybenzoate carboxy-lyase (EC 4.1.1.-), encoded by METIG_RS06185 or MetaCyc_GIW6_477_MONOMER or MetaCyc_GIW6_1257_MONOMER.
- 2-oxoglutarate + L-tyrosine zwitterion <=> 3-(4-hydroxyphenyl)pyruvate + L-glutamate in the intracellular. L-tyrosine:2-oxoglutarate aminotransferase (EC 2.6.1.1, 2.6.1.5, 2.6.1.57, 2.6.1.9), encoded by METIG_RS00220 or METIG_RS00675 or hisC.
- H(+) + diphosphate(3-) + 4-Hydroxy-3-polyprenylbenzoate <=> 4-hydroxybenzoate + all-trans-Polyprenyl diphosphate in the intracellular. Polyisopentenylpyrolinate:4-hydroxybenzoate nonaprenyltransferase (EC 2.5.1.-, 2.5.1.39), encoded by METIG_RS05080.
- 4-hydroxybenzoate + all-trans-Octaprenyl diphosphate <=> diphosphate(3-) + 4-hydroxy-3-octaprenylbenzoate in the intracellular. all-trans-octaprenyl-diphosphate:4-hydroxybenzoate 3-octaprenyltransferase (EC 2.5.1.-, 2.5.1.39), encoded by METIG_RS05080 or MetaCyc_GIW6_64_MONOMER.